AGORA2 Staphylococcus aureus M1374: Cholesterol metabolism
Organism: Staphylococcus aureus M1374
6 reactions and 5 genes.

1. Dimethylallyltranstransferase, EC 2.5.1.1
   Dimethylallyl diphosphate + Isopentenyl diphosphate → Geranyl diphosphate + Diphosphate  (cytosol)
   Genes: unknown gene and WWO_RS11130 and unknown genes

2. Geranyltranstransferase, EC 2.5.1.10
   Geranyl diphosphate + Isopentenyl diphosphate → Farnesyl diphosphate + Diphosphate  (cytosol)
   Genes: unknown genes and WWO_RS11130

3. farnesyl-diphosphate:farnesyl-diphosphate farnesyltransferase (4,4-diapophytoene forming)
   2 Farnesyl diphosphate → Dehydrosqualene + 2 Diphosphate  (cytosol)
   Genes: WWO_RS16580

4. Farnesyltranstransferase, EC 2.5.1.29
   Farnesyl diphosphate + Isopentenyl diphosphate → 2-trans,6-trans,10-trans-geranylgeranyl diphosphate(3-) + Diphosphate  (cytosol)
   Genes: WWO_RS10875 or WWO_RS10885

5. Farnesyltranstransferase (Trans, Trans, Cis-Geranylgeranyl Diphosphate-Generating), EC 2.5.1.-
   Farnesyl diphosphate + Isopentenyl diphosphate → Diphosphate + trans,trans,cis-Geranylgeranyl diphosphate  (cytosol)
   Genes: WWO_RS09850

6. (R)-Mevalonate:NADP+ Oxidoreductase (Coa Acylating), EC 1.1.1.34
   Coenzyme A + (R)-mevalonate + 2 Nicotinamide adenine dinucleotide phosphate ⇌ 2 proton + Hydroxymethylglutaryl-CoA + 2 Nicotinamide adenine dinucleotide phosphate - reduced  (cytosol)

Genes: WWO_RS11130, WWO_RS16580, WWO_RS10875, WWO_RS10885, WWO_RS09850